One subsystem of model_iRV930 (hongzhonglu/AlphaGEM), a genome-scale metabolic model of an organism or community that the file does not name: 34 reactions and 39 genes.

reaction | equation | compartment | EC | gene rule | PMID
CTP+Phosphatidate<=>Diphosphate+CDP-diacylglycerol | CTP + Phosphatidate ⇌ Diphosphate + CDP-diacylglycerol | mitochondrial | 2.7.7.41 | CDS1 or PTH1 | -
CDP-diacylglycerol+sn-Glycerol3-phosphate<=>CMP+Phosphatidylglycerophosphate | sn-Glycerol 3-phosphate + CDP-diacylglycerol ⇌ Phosphatidylglycerophosphate + CMP | mitochondrial | 2.7.8.5 | PEL1 | -
Phosphatidylglycerophosphate+H2O<=>Phosphatidylglycerol+Orthophosphate | H2O + Phosphatidylglycerophosphate ⇌ Orthophosphate + Phosphatidylglycerol | mitochondrial | 3.1.3.27 | CAALFM_C601340CA | -
Phosphatidylglycerol+CDP-diacylglycerol<=>Cardiolipin+CMP | Phosphatidylglycerol + CDP-diacylglycerol ⇌ CMP + Cardiolipin | mitochondrial | 2.7.8.41 | CAALFM_C100100CA | -
sn-Glycerol3-phosphate+FAD<=>Glyceronephosphate+FADH2 | FAD + sn-Glycerol 3-phosphate ⇌ FADH2 + Glycerone phosphate | mitochondrial | 1.1.5.3 | GUT2 | -
sn-Glycerol3-phosphate+NAD+<=>Glyceronephosphate+NADH+H+ | NAD+ + sn-Glycerol 3-phosphate ⇌ H+ + NADH + Glycerone phosphate | mitochondrial | 1.1.1.8 | GPD1 or GPD2 | -
1-Acyl-sn-glycero-3-phosphocholine+H2O<=>sn-Glycero-3-phosphocholine+Fattyacid | 1-Acyl-sn-glycero-3-phosphocholine + H2O ⇌ sn-Glycero-3-phosphocholine + Fatty acid | CYTOPLASM | 3.1.1.5 | PLB1 or PLB3 or PLB4.5 or PLB2 or PLB5 or NTE1 or SPO1 | -
1-Acyl-sn-glycero-3-phosphoethanolamine+H2O<=>Fattyacid+sn-Glycero-3-phosphoethanolamine | 1-Acyl-sn-glycero-3-phosphoethanolamine + H2O ⇌ sn-Glycero-3-phosphoethanolamine + Fatty acid | CYTOPLASM | 3.1.1.5 | PLB1 or NTE1 or PLB2 or SPO1 or PLB5 or PLB4.5 or PLB3 | -
sn-Glycero-3-phosphoethanolamine+H2O=>Ethanolamine+sn-Glycerol3-phosphate | sn-Glycero-3-phosphoethanolamine + H2O → Ethanolamine + sn-Glycerol 3-phosphate | CYTOPLASM | 3.1.4.46 | - | -
sn-Glycerol3-phosphate+Acyl-CoA<=>1-Acyl-sn-glycerol3-phosphate+CoA | Acyl-CoA + sn-Glycerol 3-phosphate ⇌ CoA + 1-Acyl-sn-glycerol 3-phosphate | CYTOPLASM | 2.3.1.15 | SCT1 or SCT2 | -
1-Acyl-sn-glycerol3-phosphate+NADP+<=>Acylglyceronephosphate+NADPH+H+ | NADP+ + 1-Acyl-sn-glycerol 3-phosphate ⇌ NADPH + H+ + Acylglycerone phosphate | CYTOPLASM | 1.1.1.101 | AYR2 or CAALFM_C304350CA or AYR1 | -
Acyl-CoA+Glyceronephosphate<=>CoA+Acylglyceronephosphate | Acyl-CoA + Glycerone phosphate ⇌ CoA + Acylglycerone phosphate | CYTOPLASM | 2.3.1.42 | SCT1 or SCT2 | -
1-Acyl-sn-glycerol3-phosphate+Acyl-CoA=>Phosphatidate+CoA | Acyl-CoA + 1-Acyl-sn-glycerol 3-phosphate → CoA + Phosphatidate | CYTOPLASM | 2.3.1.51 | LPT1 or SLC1 | -
Phosphatidate+H2O=>1,2-Diacyl-sn-glycerol+Orthophosphate | Phosphatidate + H2O → Orthophosphate + 1,2-Diacyl-sn-glycerol | CYTOPLASM | 3.1.3.81 | DPP2 or DPP3 or DPP1 | -
CDP-ethanolamine+1,2-Diacyl-sn-glycerol=>CMP+Phosphatidylethanolamine | CDP-ethanolamine + 1,2-Diacyl-sn-glycerol → Phosphatidylethanolamine + CMP | CYTOPLASM | 2.7.8.1 | CAALFM_C702690CA | -
Phosphatidylethanolamine+CoA<=>1-Acyl-sn-glycero-3-phosphoethanolamine+Acyl-CoA | Phosphatidylethanolamine + CoA ⇌ 1-Acyl-sn-glycero-3-phosphoethanolamine + Acyl-CoA | CYTOPLASM | 2.3.1.23 | LPT1 or TAZ1 | -
Acyl-CoA+1-Acyl-sn-glycero-3-phosphocholine<=>CoA+Phosphatidylcholine | Acyl-CoA + 1-Acyl-sn-glycero-3-phosphocholine ⇌ CoA + H+ + Phosphatidylcholine | CYTOPLASM | 2.3.1.23 | LPT1 or TAZ1 | -
Phosphatidylcholine+H2O=>Phosphatidate+Choline | H+ + Phosphatidylcholine + H2O → Choline + Phosphatidate | CYTOPLASM | 3.1.4.4 | PLD1 | -
ATP+Choline=>ADP+Cholinephosphate | Choline + ATP → ADP + Choline phosphate | CYTOPLASM | 2.7.1.32 | CAALFM_C305300CA | -
CTP+Cholinephosphate=>Diphosphate+CDP-choline | Choline phosphate + CTP → H+ + CDP-choline + Diphosphate | CYTOPLASM | 2.7.7.15 | PCT1 | -
CDP-choline+1,2-Diacyl-sn-glycerol=>CMP+Phosphatidylcholine | CDP-choline + 1,2-Diacyl-sn-glycerol → CMP + Phosphatidylcholine | CYTOPLASM | 2.7.8.2 | CAALFM_C702690CA | -
S-Adenosyl-L-methionine+Phosphatidyl-N-dimethylethanolamine<=>S-Adenosyl-L-homocysteine+Phosphatidylcholine | S-Adenosyl-L-methionine + Phosphatidyl-N-dimethylethanolamine ⇌ Phosphatidylcholine + S-Adenosyl-L-homocysteine | CYTOPLASM | 2.1.1.16 | - | -
S-Adenosyl-L-methionine+Phosphatidyl-N-methylethanolamine<=>S-Adenosyl-L-homocysteine+Phosphatidyl-N-dimethylethanolamine | S-Adenosyl-L-methionine + Phosphatidyl-N-methylethanolamine ⇌ Phosphatidyl-N-dimethylethanolamine + S-Adenosyl-L-homocysteine | CYTOPLASM | 2.1.1.16 | - | -
S-Adenosyl-L-methionine+Phosphatidylethanolamine<=>S-Adenosyl-L-homocysteine+Phosphatidyl-N-methylethanolamine | Phosphatidylethanolamine + S-Adenosyl-L-methionine ⇌ Phosphatidyl-N-methylethanolamine + S-Adenosyl-L-homocysteine | CYTOPLASM | 2.1.1.17 | CHO2 or OPI3 | -
CTP+Phosphatidate<=>Diphosphate+CDP-diacylglycerol | Phosphatidate + CTP ⇌ CDP-diacylglycerol + Diphosphate | CYTOPLASM | 2.7.7.41 | PTH1 or CDS1 | -
CDP-diacylglycerol+myo-Inositol<=>CMP+1-Phosphatidyl-D-myo-inositol | CDP-diacylglycerol + myo-Inositol ⇌ 1-Phosphatidyl-D-myo-inositol + CMP | CYTOPLASM | 2.7.8.11 | CAALFM_C405210WA | -
CDP-diacylglycerol+L-Serine<=>CMP+Phosphatidylserine | L-Serine + CDP-diacylglycerol ⇌ Phosphatidylserine + CMP | CYTOPLASM | 2.7.8.8 | CHO1 | -
Phosphatidylserine<=>Phosphatidylethanolamine+CO2 | Phosphatidylserine ⇌ Phosphatidylethanolamine + CO2 | CYTOPLASM | 4.1.1.65 | PSD2 or PSD1 | -
Phosphatidylethanolamine+H2O=>Ethanolamine+Phosphatidate | Phosphatidylethanolamine + H2O → Phosphatidate + Ethanolamine | CYTOPLASM | 3.1.4.4 | PLD1 | -
ATP+Ethanolamine=>ADP+Ethanolaminephosphate | ATP + Ethanolamine → ADP + Ethanolamine phosphate | CYTOPLASM | 2.7.1.82 | CAALFM_C701320WA | -
CTP+Ethanolaminephosphate=>Diphosphate+CDP-ethanolamine | Ethanolamine phosphate + CTP → CDP-ethanolamine + Diphosphate | CYTOPLASM | 2.7.7.14 | MUQ1 | -
CTP+1,2-Diacyl-sn-glycerol=>CDP+Phosphatidate | 1,2-Diacyl-sn-glycerol + CTP → CDP + Phosphatidate | CYTOPLASM | 2.7.1.174 | CAALFM_C200790CA | -
sn-Glycerol3-phosphate+NAD+<=>Glyceronephosphate+NADH+H+ | NAD+ + sn-Glycerol 3-phosphate ⇌ Glycerone phosphate + NADH + H+ | CYTOPLASM | 1.1.1.8, 1.1.1.94 | GPD1 or GPD2 | -
sn-Glycero-3-phosphocholine+H2O=>Choline+sn-Glycerol3-phosphate | sn-Glycero-3-phosphocholine + H2O → Choline + sn-Glycerol 3-phosphate | CYTOPLASM | 3.1.4.46 | - | -

Genes: DPP2, DPP3, DPP1, CAALFM_C702690CA, PLD1, LPT1, TAZ1, PEL1, PTH1, CDS1, AYR2, CAALFM_C304350CA, AYR1, PCT1, CAALFM_C200790CA, PLB1, NTE1, PLB2, SPO1, PLB5, PLB4.5, PLB3, SCT1, SCT2, GUT2, PSD2, PSD1, CAALFM_C305300CA, CAALFM_C601340CA, CAALFM_C100100CA, CAALFM_C701320WA, CAALFM_C405210WA, MUQ1, GPD1, GPD2, CHO2, OPI3, CHO1, SLC1

Subsystem: Glycerophospholipid metabolism